One subsystem of AGORA2 Clostridium sp Marseille P299, a genome-scale metabolic model of Clostridium sp Marseille P299, version 2.01: 16 reactions and 14 genes.

- (R)-2,3-Dihydroxy-3-methylpentanoate + Nicotinamide adenine dinucleotide phosphate ⇌ (R)-3-Hydroxy-3-methyl-2-oxopentanoate + proton + Nicotinamide adenine dinucleotide phosphate - reduced in the cytosol. (R)-2,3-Dihydroxy-3-methylpentanoate:NADP+ oxidoreductase (EC 1.1.1.86), encoded by BN4220_RS04935.
- (R)-2,3-Dihydroxy-3-methylbutanoate → 3-methyl-2-oxobutanoate + Water in the cytosol. dihydroxy-acid dehydratase (2,3-dihydroxy-3-methylbutanoate) (EC 4.2.1.9), encoded by BN4220_RS09595 or BN4220_RS19130.
- 3-Carboxy-3-hydroxy-4-methylpentanoate + Coenzyme A + proton ⇌ 3-methyl-2-oxobutanoate + Acetyl-CoA + Water in the cytosol. 3-methyl-2-oxobutanoate synthase (EC 2.3.3.13, 4.1.3.12), encoded by BN4220_RS05965.
- 2-Oxoglutarate + L-valine ⇌ 3-methyl-2-oxobutanoate + L-glutamate in the cytosol. Valine Transaminase (EC 2.6.1.42, 2.6.1.6), encoded by BN4220_RS07600.
- 2-Oxoglutarate + L-isoleucine ⇌ 3-methyl-2-oxopentanoate + L-glutamate in the cytosol. Isoleucine Transaminase (EC 2.6.1.42), encoded by BN4220_RS07600.
- 2-Oxoglutarate + L-leucine ⇌ 4-methyl-2-oxopentanoate + L-glutamate in the cytosol. Leucine Transaminase (EC 2.6.1.42, 2.6.1.6, 2.6.1.67), encoded by BN4220_RS07600.
- (R)-2,3-Dihydroxy-3-methylpentanoate → 3-methyl-2-oxopentanoate + Water in the cytosol. Dihydroxy-acid dehydratase (2,3-dihydroxy-3-methylpentanoate) (EC 4.2.1.9), encoded by BN4220_RS09595 or BN4220_RS19130.
- D-erythro-3-Methylmalate + Nicotinamide adenine dinucleotide → 2-Oxobutanoate + Carbon dioxide + Nicotinamide adenine dinucleotide - reduced in the cytosol. (2R,3S)-3-methylmalate:NAD+ oxidoreductase, encoded by BN4220_RS09470.
- 2-Oxobutanoate + Hydroxy ethyl Thiamin diphosphate ⇌ (S)-2-Aceto-2-hydroxybutanoate + Thiamine diphosphate in the cytosol. (S)-2-Aceto-2-hydroxybutanoate pyruvate-lyase (carboxylating) (EC 2.2.1.6), encoded by BN4220_RS09600 and BN4220_RS04940.
- proton + Pyruvate + Thiamine diphosphate → Carbon dioxide + Hydroxy ethyl Thiamin diphosphate in the cytosol. pyruvatethiamin diphosphate acetaldehydetransferase (EC 2.2.1.6), encoded by BN4220_RS09600 and BN4220_RS04940.
- 3-Carboxy-2-hydroxy-4-methylpentanoate + Nicotinamide adenine dinucleotide ⇌ 3-Carboxy-4-methyl-2-oxopentanoate + proton + Nicotinamide adenine dinucleotide - reduced in the cytosol. 3-isopropylmalate dehydrogenase (EC 1.1.1.85), encoded by BN4220_RS09470.
- 3-Carboxy-2-hydroxy-4-methylpentanoate ⇌ 2-Isopropylmaleate + Water in the cytosol. 3-isopropylmalate dehydratase (EC 4.2.1.33), encoded by BN4220_RS09485 or (BN4220_RS09485 and BN4220_RS09480) or BN4220_RS09480.
- 2-Isopropylmaleate + Water ⇌ 3-Carboxy-3-hydroxy-4-methylpentanoate in the cytosol. 2-isopropylmalate hydratase (EC 4.2.1.33), encoded by BN4220_RS09485 or (BN4220_RS09480 and BN4220_RS09485) or BN4220_RS09480.
- (R)-2,3-Dihydroxy-3-methylbutanoate + Nicotinamide adenine dinucleotide phosphate ⇌ (S)-2-Acetolactate + proton + Nicotinamide adenine dinucleotide phosphate - reduced in the cytosol. ketol-acid reductoisomerase (2,3-dihydroxy-3-methylbutanoate) (EC 1.1.1.86), encoded by BN4220_RS04935.
- (R)-2,3-Dihydroxy-3-methylbutanoate + Nicotinamide adenine dinucleotide phosphate ⇌ 2-Oxo-3-hydroxyisovalerate + proton + Nicotinamide adenine dinucleotide phosphate - reduced in the cytosol. ketol-acid reductoisomerase (2,3-dihydroxy-3-methylbutanoate) (EC 1.1.1.86), encoded by BN4220_RS04935.
- proton + (S)-methylmalonyl-CoA(5-) → Carbon dioxide + Propanoyl-CoA in the cytosol. Methylmalonyl Coenzyme A Decarboxylase (EC 4.1.1.9), encoded by BN4220_RS14765 or BN4220_RS02230 or BN4220_RS02245 or BN4220_RS14780.

Subsystem: Valine, leucine, and isoleucine metabolism